SRR9219977.asm1 (Gibbons-Lab/2021_microbiome_course_data), a genome-scale metabolic model of an organism or community that the file does not name: subsystems with one or two reactions
The model file names no subsystems; reactions are grouped by the subsystem or pathway that their identifiers have in BiGG, VMH, KEGG or MetaCyc, so a group may be only a fragment of its pathway.

Pantothenate and CoA biosynthesis
1. 2-dehydropantoate formaldehyde-lyase (3-methyl-2-oxobutanoate-forming), EC 2.1.2.11, 4.1.2.12
   2-Dehydropantoate <-> 3-Methyl-2-oxobutanoate + Formaldehyde  (cytosol)

Benzoate degradation
1. 3-oxoadipyl-CoA thiolase, EC 2.3.1.16, 2.3.1.174
   CoA + 3-Oxoadipyl-CoA -> Acetyl-CoA + Succinyl-CoA  (cytosol)
2. 4 carboxymuconolactone decarboxylase, EC 4.1.1.44
   4-Carboxymuconolactone + H+ -> 5-Oxo-4,5-dihydrofuran-2-acetate + CO2  (cytosol)
   Genes: k141_114_383

Aminosugars metabolism
1. Phosphoacetylglucosamine mutase, EC 5.4.2.3
   N-Acetyl-D-glucosamine 6-phosphate <-> N-Acetyl-D-glucosamine 1-phosphate  (cytosol)
   Genes: k141_255_98

Selenoamino acid metabolism
1. O3-Acetyl-L-serine acetate-lyase (adding hydrogen sulfide), cytosol, EC 2.5.1.47
   O-Acetyl-L-serine + Selenide -> Acetate + Selenocysteine  (cytosol)
   Genes: k141_114_16
2. Selenocysteine lyase (nadph)
   NADPH + Selenocysteine -> L-Alanine + NADP+ + Selenide  (cytosol)
   Genes: k141_114_279

Alternate Carbon, Butanediol Metabolism
1. Acetoin dehydrogenase
   R Acetoin + CoA + NAD+ -> Acetaldehyde + Acetyl-CoA + H+ + NADH  (cytosol)
   Genes: k141_114_393

Lysine biosynthesis
1. E N-acetyl-L,L-diaminopimelate aminotransferase, EC 2.6.1.-
   L-Glutamate + N-Acetyl-L-2-amino-6-oxopimelate <-> 2-Oxoglutarate + N6-Acetyl-LL-2,6-diaminoheptanedioate  (cytosol)
   Genes: k141_114_515
2. N-acetyl-L,L-diaminopimelate deacetylase, EC 3.5.1.47
   H2O + N6-Acetyl-LL-2,6-diaminoheptanedioate <-> LL-2,6-Diaminoheptanedioate + Acetate  (cytosol)
   Genes: k141_253_20

Nucleotides
1. Adenylate kinase (d form)
   DAMP + DATP <-> 2 DADP  (cytosol)
   Genes: k141_448_147

Coenzymes and prosthetic groups
1. 4 amino 5 hydroxymethyl 2 methylpyrimidine synthetase
   5-amino-1-(5-phospho-D-ribosyl)imidazole + H2O -> 4-Amino-5-hydroxymethyl-2-methylpyrimidine + Glycolaldehyde + 0.5 O2 + Phosphate  (cytosol)
   Genes: k141_114_339

Amino acid metabolism: Cysteine and Methionine metabolism
1. O-aceytlhomoserine thiol lyase
   O Acetyl L homoserine + Hydrogen sulfide -> Acetate + L-Homocysteine + H+  (cytosol)
   Genes: k141_114_155 or k141_448_48

IMP Biosynthesis
1. Phosphoribosylaminoimidazole carboxylase, EC 4.1.1.21
   5-amino-1-(5-phospho-D-ribosyl)imidazole + CO2 <-> 5-amino-1-(5-phospho-D-ribosyl)imidazole-4-carboxylate + H+  (cytosol)
   Genes: k141_114_51 or k141_114_52 or (k141_114_51 and k141_114_52)

Stickland Reaction
1. Branched-chain-amino-acid transaminase
   (S)-3-Methyl-2-oxopentanoate + L-Glutamate <-> 2-Oxoglutarate + L-Isoleucine  (cytosol)
   Genes: k141_114_312
2. D-alanine transaminase, EC 2.6.1.21
   2-Oxoglutarate + D-Alanine <-> D-Glutamate + Pyruvate  (cytosol)
   Genes: k141_324_31

Glycerolipid metabolism
1. Alcohol dehydrogenase  glycerol  NADP, EC 1.1.1.2, 1.1.1.21, 1.1.1.372, 1.1.1.72
   D-Glyceraldehyde + H+ + NADPH <-> Glycerol + NADP+  (cytosol)
   Genes: k141_448_170 or k141_448_83 or k141_495_45

Other Amino Acid Metabolism
1. Amidase, EC 3.5.1.4
   Acetamide + H2O -> Acetate + Ammonium  (cytosol)
   Genes: k141_324_52
2. Choline dehydrogenase, EC 1.1.1.1
   Choline + NAD+ -> Betaine aldehyde + H+ + NADH  (cytosol)
   Genes: k141_448_170 or k141_448_83

Phenylalanine, tyrosine and tryptophan biosynthesis
1. Anthranilate synthase 2, EC 4.1.3.27
   Chorismate + Ammonium -> Anthranilate + H2O + H+ + Pyruvate  (cytosol)
   Genes: k141_114_462 or k141_277_52 or (k141_114_462 and k141_277_52)

Cofactor and Prosthetic Group Biosynthesis, Pantothenate and CoA Biosynthesis
1. ATP:pantetheine-4'-phosphate adenylyltransferase, EC 2.7.7.3
   ATP + H+ + Pantetheine 4'-phosphate -> Dephospho-CoA + Diphosphate  (cytosol)
   Genes: k141_448_272

Alanine, aspartate and glutamate metabolism
1. Aspartate 4-decarboxylase, EC 4.1.1.12
   L-Aspartate + H+ -> L-Alanine + CO2  (cytosol)
   Genes: k141_253_260

Cell Envelope Biosynthesis, Cellulose Metabolism
1. Beta glucosidase  periplasmic
   Cellobiose + H2O -> 2 D-Glucose  (periplasm)
   Genes: k141_253_234

Other function
1. Choline dehydrogenase  FAD dependent, EC 1.1.99.1
   Choline + FAD -> Betaine aldehyde + FADH2  (cytosol)
   Genes: k141_114_58

Carbon metabolism
1. MNXR26399
   Carbon monoxide + 2 Oxidized ferredoxin + H2O <-> CO2 + 2 Reduced ferredoxin + 2 H+  (cytosol)

Heavy Metal Tolerance
1. Copper  Cu2  transport out via proton antiport  periplasm
   Copper [cytosol] + H+ [periplasm] + Potassium [periplasm] -> Copper [periplasm] + H+ [cytosol] + Potassium [cytosol]
   Genes: k141_253_143

Membrane bioenergetics
1. Menaquinol oxidase  71 protons
   2 H+ [cytosol] + Menaquinol 7 [cytosol] + 0.5 O2 [cytosol] -> H2O [cytosol] + 2 H+ [extracellular space] + Menaquinone 7 [cytosol]
   Genes: k141_324_100
2. NADH dehydrogenase  Menaquinone 7  no proton
   H+ + Menaquinone 7 + NADH -> Menaquinol 7 + NAD+  (cytosol)
   Genes: k141_363_1

Alternate Carbon and Nitrogen source, D Amino acids Metabolism
1. Methionine racemase
   L-Methionine <-> D-Methionine  (cytosol)
2. D Amino acid dehydrogenase  D met
   FAD + H2O + D-Methionine -> 2-keto-4-methylthiobutyrate + FADH2 + Ammonium  (cytosol)

One carbon pool by folate
1. Dihydrofolate reductase (NAD+), EC 1.5.1.3
   7,8-Dihydrofolate + H+ + NADH -> NAD+ + 5,6,7,8-Tetrahydrofolate  (cytosol)
   Genes: k141_448_97
2. Glycine cleavage complex, EC 2.1.2.10
   S Aminomethyldihydrolipoylprotein CH6NS2X + 5,6,7,8-Tetrahydrofolate -> Dihydrolipolprotein H2S2X + 5,10-Methylenetetrahydrofolate + Ammonium  (cytosol)
   Genes: k141_255_45

NAD Metabolism
1. Deamino-NAD+ nucleotidohydrolase, EC 3.6.1.22, 3.6.1.9
   Deamino-NAD+ + H2O -> AMP + 2 H+ + Nicotinate D-ribonucleotide  (cytosol)
   Genes: k141_255_44
2. Nicotinate-mononucleotide adenylyltransferase, EC 6.3.5.1
   ATP + Deamino-NAD+ + L-Glutamine + H2O -> AMP + L-Glutamate + H+ + NAD+ + Diphosphate  (cytosol)
   Genes: k141_253_19

Pyrimidine catabolism
1. Dihydrouracil dehydrogenase (NADP), EC 1.3.1.2
   5,6-dihydrouracil + NADP+ <-> H+ + NADPH + Uracil  (cytosol)
   Genes: k141_114_336

Methionine Salvage
1. Enolase-phosphatase E1, EC 3.1.3.77
   2,3-diketo-5-methylthio-1-phosphopentane + H2O -> 1,2-Dihydroxy-5-(methylthio)pent-1-en-3-one + Phosphate  (cytosol)

Cholesterol metabolism
1. Farnesyltranstransferase, EC 2.5.1.29
   Farnesyl diphosphate + Isopentenyl diphosphate -> Geranylgeranyl diphosphate + Diphosphate  (cytosol)
   Genes: k141_253_193 or k141_253_50
2. Hydroxymethylglutaryl CoA synthase, EC 2.3.3.10
   Acetoacetyl-CoA + Acetyl-CoA + H2O -> CoA + H+ + Hydroxymethylglutaryl CoA  (cytosol)

Energy Production and Conversion
1. Glyceraldehyde-3-phosphate dehydrogenase
   Glyceraldehyde 3-phosphate + NAD+ + Phosphate -> 3-Phospho-D-glyceroyl phosphate + NADH + H+  (cytosol)
   Genes: k141_253_107
2. D-ribulokinase (reversible)
   ATP + D-Ribulose -> ADP + D-Ribulose 5-phosphate + H+  (cytosol)

Lysine degradation
1. GCDH
   Glutaryl-CoA mitochondria <-> Crotonoyl-CoA + CO2 + H+  (cytosol)
2. OGDE1
   2 Oxoadipate + Lipoamide + H+ -> S-Glutaryldihydrolipoamide + CO2  (cytosol)

Glucan Metabolism
1. Glucan hydrolysis by beta-1,4- and beta-1,3 glucosidase
   Beta-1,3/1,4-glucan (Barley, n=4, Glc beta1->3,4 Glc) + 3 H2O -> 4 D-Glucose  (cytosol)
   Genes: k141_253_230 or k141_253_234
2. Glucan hydrolysis by beta-1,4- and beta-1,3 glucosidase
   Beta-1,3/1,4-glucan (Barley, n=6, Glc beta1->3,4 Glc) + 5 H2O -> 6 D-Glucose  (cytosol)
   Genes: k141_253_230 or k141_253_234

Glutathione metabolism
1. Glutathione peridoxase, EC 1.11.1.9
   2 Reduced glutathione + Hydrogen peroxide -> Oxidized glutathione + 2 H2O  (cytosol)
   Genes: k141_272_1

Hydrogen production
1. Bidirectional [NiFe] Hydrogenase, EC 1.12.1.3, 1.12.1.5
   H+ + NADPH <-> Hydrogen + NADP+  (cytosol)

Phenylacetyl-CoA pathway
1. 3-hydroxyadipyl-CoA dehydrogenase
   (3S)-3-Hydroxyadipyl-CoA -> Hydrogen + 3-Oxoadipyl-CoA  (cytosol)
   Genes: k141_114_239

Sulfite metabolism
1. 3-Mercaptopyruvate:Cyanide Sulfurtransferase
   Mercaptopyruvate + Sulfite -> Pyruvate + Thiosulfate  (cytosol)

Citrate cycle (TCA cycle)
1. Isocitrate dehydrogenase (NAD), EC 1.1.1.286, 1.1.1.41
   Isocitrate + NAD+ <-> 2-Oxoglutarate + CO2 + NADH  (cytosol)
   Genes: k141_255_48

Fatty acid elongation
1. B-ketoacyl synthetase (palmitate, n-C16:0), EC 2.3.1.41, 2.3.1.85
   Acetyl-CoA + 20 H+ + 7 Malonyl CoA + 14 NADPH -> 7 CO2 + 8 CoA + 6 H2O + Hexadecanoate (n-C16:0) + 14 NADP+  (cytosol)
   Genes: k141_114_317

L-alpha-aminoadipic acid (L-AAA) biosynthesis
1. R00457
   2-Oxoglutarate + L-Lysine <-> L 2 Aminoadipate 6 semialdehyde + L-Glutamate  (cytosol)

Laminarine Metabolism
1. Laminaribiase
   H2O + Laminaribiose -> 2 D-Glucose  (cytosol)
   Genes: k141_253_230 or k141_253_234

Mannan Metabolism
1. Mannase
   H2O + Mannotriose (beta-1,4) -> D-Mannose + Mannobiose (beta-1,4)  (cytosol)
2. Mannase
   H2O + Mannobiose (beta-1,4) -> 2 D-Mannose  (cytosol)

Alternate Carbon
1. Manose epimerase
   D-Mannose <-> D-Glucose  (cytosol)
   Genes: k141_253_125

Terpenoid backbone biosynthesis
1. MECDPDH4E
   2-C-methyl-D-erythritol 2,4-cyclodiphosphate + Reduced ferredoxin + H+ <-> Oxidized ferredoxin + 1-hydroxy-2-methyl-2-(E)-butenyl 4-diphosphate + H2O  (cytosol)
   Genes: k141_253_196
2. 2C-methyl-D-erythritol 2,4 cyclodiphosphate dehydratase
   2-C-methyl-D-erythritol 2,4-cyclodiphosphate + NADPH -> 1-hydroxy-2-methyl-2-(E)-butenyl 4-diphosphate + H2O + NADP+  (cytosol)
   Genes: k141_253_196

Cofactor biosynthesis: Folate biosynthesis
1. 5, 10 methylenetetrahydrofolate reductase NADPH, EC 1.5.1.20
   2 H+ + 5,10-Methylenetetrahydrofolate + NADPH -> 5-Methyltetrahydrofolate + NADP+  (cytosol)
   Genes: k141_114_329

Nicotinate and nicotinamide metabolism
1. NAPRTase (rev), EC 2.4.2.11
   H+ + Nicotinate + 5-Phospho-alpha-D-ribose 1-diphosphate <-> Nicotinate D-ribonucleotide + Diphosphate  (cytosol)
   Genes: k141_448_266

Channel-type facilitator
1. Nitrite transport, extracellular
   Nitrite [cytosol] <-> Nitrite [extracellular space]
2. Cation Diffusion Facilitator (Cdf) Tcdb:2.A.4.2.3
   Zinc [extracellular space] -> Zinc [cytosol]
   Genes: k141_114_368

Other
1. Ammomnium proton dissociation
   H+ + Ammonia <-> Ammonium  (cytosol)
   Genes: none (spontaneous)

NO3 transport
1. Nitrate transport, extracellular
   Nitrate [extracellular space] <-> Nitrate [cytosol]

Biomass and maintenance functions
1. Nucleoside-triphosphatase (ATP), EC 3.6.1.15, 3.6.1.3, 3.6.1.5, 3.6.1.8, 3.6.3.1, 3.6.3.10, 3.6.3.11, 3.6.3.12, 3.6.3.14, 3.6.3.15, 3.6.3.16, 3.6.3.17, 3.6.3.18, 3.6.3.19, 3.6.3.2, 3.6.3.20, 3.6.3.21, 3.6.3.22, 3.6.3.23, 3.6.3.24, 3.6.3.25, 3.6.3.26, 3.6.3.27, 3.6.3.28, 3.6.3.29, 3.6.3.3, 3.6.3.30, 3.6.3.31, 3.6.3.32, 3.6.3.33, 3.6.3.34, 3.6.3.35, 3.6.3.36, 3.6.3.37, 3.6.3.38, 3.6.3.39, 3.6.3.4, 3.6.3.40, 3.6.3.41, 3.6.3.42, 3.6.3.43, 3.6.3.44, 3.6.3.46, 3.6.3.47, 3.6.3.48, 3.6.3.49, 3.6.3.5, 3.6.3.50, 3.6.3.51, 3.6.3.52, 3.6.3.53, 3.6.3.54, 3.6.3.6, 3.6.3.7, 3.6.3.8, 3.6.3.9, 3.6.4.1, 3.6.4.10, 3.6.4.11, 3.6.4.12, 3.6.4.13, 3.6.4.2, 3.6.4.3, 3.6.4.4, 3.6.4.5, 3.6.4.6, 3.6.4.7, 3.6.4.8, 3.6.4.9
   ATP + H2O -> ADP + H+ + Phosphate  (cytosol)
   Genes: k141_351_16
2. ATP maintenance requirement, EC 3.6.1.15, 3.6.1.3, 3.6.1.5
   ATP + H2O -> ADP + H+ + Phosphate  (cytosol)

Nitrite metabolism
1. NTRARz
   Nitrate + Reduced thioredoxin -> H2O + Nitrite + Oxidized thioredoxin  (cytosol)
   Genes: k141_272_1

Ubiquinone and other terpenoid-quinone biosynthesis
1. R05611
   All-trans-Heptaprenyl diphosphate + Isopentenyl diphosphate -> All-trans-Octaprenyl diphosphate + Diphosphate  (cytosol)

ORN transport
1. Ornithine transport via ABC system, EC 3.6.3.21
   ATP [cytosol] + H2O [cytosol] + Ornithine [extracellular space] -> ADP [cytosol] + H+ [cytosol] + Ornithine [cytosol] + Phosphate [cytosol]
   Genes: k141_114_34

TCA cycle
1. Pyruvate carboxylase, EC 6.4.1.1
   ATP + Bicarbonate + Pyruvate -> ADP + H+ + Oxaloacetate + Phosphate  (cytosol)
   Genes: k141_448_240
2. Pyruvate dehydrogenase (dihydrolipoamide dehydrogenase) reversible, EC 1.8.1.4
   Dihydrolipoamide + NAD+ -> H+ + Lipoamide + NADH  (cytosol)
   Genes: k141_114_533 or k141_272_2

Glycolysis
1. PDH2
   CoA + FMN C17H19N4O9P + H+ + Pyruvate -> Acetyl-CoA + CO2 + Reduced FMN  (cytosol)

Vitamin B6 metabolism
1. Pyridoxamine-pyruvic transaminase
   Pyridoxamine + Pyruvate <-> L-Alanine + Pyridoxal  (cytosol)
2. Pyridoxine:NADP+ 4-oxidoreductase, EC 1.1.1.65
   H+ + NADPH + Pyridoxal -> NADP+ + Pyridoxine  (cytosol)
   Genes: k141_448_270

Phenylalanine metabolism
1. Phenethylamine oxidase, EC 1.4.3.21, 1.4.3.22, 1.4.3.4, 1.4.3.6
   H2O + O2 + Phenethylamine -> Hydrogen peroxide + Ammonium + Phenylacetaldehyde  (cytosol)

Pyruvate metabolism/TCA Reactions
1. Phosphoenolpyruvate carboxylase
   Bicarbonate + Phosphoenolpyruvate -> Oxaloacetate + Phosphate  (cytosol)
   Genes: k141_277_39

Calvin cycle/Pentose phosphate pathway
1. Phosphoketolase (fructose-6-phosphate utilizing)
   D-Fructose 6-phosphate + Phosphate -> Acetyl phosphate + D-Erythrose 4-phosphate + H2O  (cytosol)
   Genes: k141_114_251

Propanoate metabolism
1. Propionyl-CoA carboxylase, EC 6.4.1.3
   ATP + Bicarbonate + Propanoyl-CoA -> ADP + H+ + (S)-Methylmalonyl-CoA + Phosphate  (cytosol)
   Genes: k141_448_239 or (k141_448_239 and k141_448_240)

Inorganic polyphosphates metabolism
1. Polyphosphate utilization  GDP dependent
   47 GDP + Polyphosphate 50 -> 47 GTP + Inorganic triphosphate  (cytosol)
   Genes: k141_448_376
2. Polyphosphate kinase  PolyP synthesis
   47 ATP + Inorganic triphosphate <-> 47 ADP + Polyphosphate 50  (cytosol)
   Genes: k141_448_376

CoA Biosynthesis
1. 4'-Phosphopantothenate:L-cysteine ligase, EC 6.3.2.5
   D-4'-Phosphopantothenate + ATP + L-Cysteine -> N-((R)-4-Phosphopantothenoyl)-L-cysteine + AMP + H+ + Diphosphate  (cytosol)
   Genes: k141_114_10

Translation
1. Pseudouridylate synthase
   Alpha-D-Ribose 5-phosphate + Uracil -> H2O + Pseudouridine 5 phosphate  (cytosol)
   Genes: k141_253_163 or k141_448_4

Raffinose Metabolism
1. Raffinose hydrolyzing enzyme, EC 3.2.1.26
   H2O + Raffinose -> D-Fructose + Melibiose  (cytosol)
   Genes: k141_253_189

Alternate Carbon source
1. Raffinose hydrolase, EC 3.2.1.26
   H2O + Raffinose -> D-Fructose + Melibiose  (periplasm)
   Genes: k141_253_189

Carbohydrate Metabolism
1. Ribokinase reversible
   ATP + D-Ribose -> ADP + Alpha-D-Ribose 5-phosphate + H+  (cytosol)
   Genes: k141_324_31

Oxidoreduction of electron transfer metabolites
1. Succinyl-coA reductase (NADPH), EC 1.2.1.76
   H+ + NADPH + Succinyl-CoA <-> CoA + NADP+ + Succinic semialdehyde  (cytosol)
   Genes: k141_448_170

Phosphate and sulfur
1. Sulfite reductase  NADPH2, EC 1.8.1.2
   3 H2O + Hydrogen sulfide + 3 NADP+ <-> 5 H+ + 3 NADPH + Sulfite  (cytosol)

Thiamin Biosynthesis
1. THZSN
   L-Cysteine + 1-deoxy-D-xylulose + L-Tyrosine -> 4-Hydroxy-benzyl alcohol + 4-Methyl-5-(2-hydroxyethyl)-thiazole + CO2 + H2O + 2 H+ + Ammonium + Pyruvate  (cytosol)
   Genes: k141_448_423

Tryptophan metabolism
1. Tryptophan transaminase, EC 2.6.1.27
   2-Oxoglutarate + L-Tryptophan <-> L-Glutamate + Indolepyruvate  (cytosol)
   Genes: k141_253_260 or k141_272_13 or k141_448_249 or k141_448_299

Aminosugar metabolism
1. UDP-N-acetylglucosamine 4-epimerase, EC 5.1.3.2, 5.1.3.7
   UDP-N-acetyl-D-glucosamine <-> UDP-N-acetyl-D-galactosamine  (cytosol)
   Genes: k141_448_94

Peptidoglycan Metabolism
1. UDP-N-acetylglucosamine-N-acetylmuramyl-(pentapeptide)pyrophosphoryl-undecaprenol N-acetylglucosamine transferase, EC 2.4.1.227
   Undecaprenyl-diphospho-N-acetylmuramoyl-L-alanyl-gamma-D-glutamyl-L-lysyl-D-alanyl-D-alanine + UDP-N-acetyl-D-glucosamine -> H+ + Undecaprenyl-diphospho-N-acetylmuramoyl-(N-acetylglucosamine)-L-alanyl-gamma-D-glutamyl-L-lysyl-D-alanyl-D-alanine + UDP  (cytosol)
   Genes: k141_253_128